AGORA2 Staphylococcus aureus subsp aureus 21259: Folate metabolism
Organism: Staphylococcus aureus subsp aureus 21259
24 reactions and 18 genes.

reaction | equation | compartment | EC | gene rule | PMID
ADCS: 4-amino-4-deoxychorismate synthase | chorismate + L-glutamine => 4-amino-4-deoxychorismate + L-glutamate | cytosol | 2.6.1.85 | 904744.3.2453_22.peg or 904744.3.2454_21.peg | -
ADCL: 4-aminobenzoate synthase | 4-amino-4-deoxychorismate => 4-Aminobenzoate + proton + Pyruvate | cytosol | 4.1.3.38 | 904744.3.2452.peg | -
DHPS: dihydropteroate synthase | 2-Amino-4-hydroxy-6-hydroxymethyl-7,8-dihydropteridine + 4-Aminobenzoate => Dihydropteroate + Water | cytosol | 2.5.1.15 | SA21259_RS10700 | -
DHFS: dihydrofolate synthase | ATP + Dihydropteroate + L-glutamate => ADP + 7,8-Dihydrofolate + proton + hydrogenphosphate | cytosol | 6.3.2.12 | 904744.3.1504_11_19.peg | -
DHFOR2: dihydrofolate reductase | 7,8-Dihydrofolate + Nicotinamide adenine dinucleotide phosphate <=> Folate + Nicotinamide adenine dinucleotide phosphate - reduced | cytosol | 1.5.1.3 | SA21259_RS15980 | -
DHFR: Dihydrofolate Reductase | 7,8-Dihydrofolate + proton + Nicotinamide adenine dinucleotide phosphate - reduced <=> Nicotinamide adenine dinucleotide phosphate + 5,6,7,8-Tetrahydrofolate | cytosol | 1.5.1.3 | 904744.3.2378_12.peg | -
FPGS_tm: TetrahydrofolateL-glutamate gamma-ligase (ADP-forming) | ATP + L-glutamate + 5,6,7,8-Tetrahydrofolate => ADP + proton + hydrogenphosphate + Tetrahydrofolyl-[Glu](2) | cytosol | 6.3.2.17 | 904744.3.1504_11_19.peg | -
FTHFL: Formate-Tetrahydrofolate Ligase | ATP + Formate + 5,6,7,8-Tetrahydrofolate => 10-Formyltetrahydrofolate + ADP + hydrogenphosphate | cytosol | 6.3.2.17 | SA21259_RS11655 | -
FPGS7: Folylpolyglutamate Synthetase (10Fthf) | 10-Formyltetrahydrofolate + ATP + 4 L-glutamate => 10-formyltetrahydrofolate-[Glu](5) + ADP + 3 Water + proton + hydrogenphosphate | cytosol | 6.3.2.17 | SA21259_RS11270 and SA21259_RS11270 | -
MTHFC: Methenyltetrahydrofolate Cyclohydrolase | Water + 5,10-Methenyltetrahydrofolate <=> 10-Formyltetrahydrofolate + proton | cytosol | 3.5.4.9 | SA21259_RS11655 or (SA21259_RS14090 and SA21259_RS14090) | -
FOLD3: dihydropteroate synthase | 2-Amino-4-hydroxy-6-hydroxymethyl-7,8-dihydropteridine diphosphate + 4-Aminobenzoate => Dihydropteroate + Diphosphate | cytosol | 2.5.1.15 | 904744.3.1393.peg | -
AKP1: alkaline phosphatase (Dihydroneopterin) | 7,8-dihydroneopterin 3-triphosphate(4-) + 3 Water => Dihydroneopterin + 2 proton + 3 hydrogenphosphate | cytosol | 3.1.3.1 | SA21259_RS06165 | -
DHNPA: dihydroneopterin aldolase | Dihydroneopterin => 2-Amino-4-hydroxy-6-hydroxymethyl-7,8-dihydropteridine + glycolaldehyde | cytosol | 4.1.2.25 | 904744.3.1392_7.peg | -
HPPK: 2-amino-4-hydroxy-6-hydroxymethyldihydropteridine diphosphokinase | 2-Amino-4-hydroxy-6-hydroxymethyl-7,8-dihydropteridine + ATP => 2-Amino-4-hydroxy-6-hydroxymethyl-7,8-dihydropteridine diphosphate + AMP + proton | cytosol | 2.7.6.3 | 904744.3.1391.peg | -
DAPMDH: Meso-diaminopimelate D-dehydrogenase | meso-2,6-Diaminoheptanedioate + Water + Nicotinamide adenine dinucleotide phosphate <=> proton + L-2-Amino-6-oxopimelate + Nicotinamide adenine dinucleotide phosphate - reduced + Ammonium | cytosol | 1.4.1.16 | 904744.3.748.peg | -
DNTPPA: Dihydroneopterin triphosphate pyrophosphatase | 7,8-dihydroneopterin 3-triphosphate(4-) + Water => Dihydroneopterin monophosphate + proton + Diphosphate | cytosol | 3.6.1.- | - | -
DNMPPA: Dihydroneopterin monophosphate dephosphorylase | Dihydroneopterin monophosphate + Water => Dihydroneopterin + hydrogenphosphate | cytosol | 3.6.1.- | - | -
FTHFCL: 5-Formethyltetrahydrofolate Cyclo-Ligase | 5-formyltetrahydrofolate(2-) + ATP => ADP + 5,10-Methenyltetrahydrofolate + hydrogenphosphate | cytosol | 6.3.3.2 | SA21259_RS05285 | -
MTHFD: Methylenetetrahydrofolate Dehydrogenase (NADP) | 5,10-Methylenetetrahydrofolate + Nicotinamide adenine dinucleotide phosphate <=> 5,10-Methenyltetrahydrofolate + Nicotinamide adenine dinucleotide phosphate - reduced | cytosol | 1.5.1.5 | SA21259_RS14090 and SA21259_RS14090 | -
METFR: methylenetetrahydrofolate reductase NADPH2 | 5-Methyltetrahydrofolate + Nicotinamide adenine dinucleotide phosphate <=> 2 proton + 5,10-Methylenetetrahydrofolate + Nicotinamide adenine dinucleotide phosphate - reduced | cytosol | 1.5.1.20 | SA21259_RS08750 | -
r0120: GTP 7, 8-8, 9-Dihydrolase | GTP + Water => Formamidopyrimidine nucleoside triphosphate | cytosol | 3.5.4.16 | SA21259_RS09625 | -
r0775: Formamidopyrimidine Nucleoside Triphosphate 7, 8-8, 9-Dihydrolase | Formamidopyrimidine nucleoside triphosphate + Water => 2,5-Diaminopyrimidine nucleoside triphosphate + Formate + proton | cytosol | 3.5.4.16 | SA21259_RS09625 | -
r0777: GTP 7, 8-8, 9-Dihydrolase | 2,5-Diaminopyrimidine nucleoside triphosphate => 2,5-Diamino-6-(5-triphosphoryl-3,4-trihydroxy-2-oxopentyl)- amino-4-oxopyrimidine | cytosol | 3.5.4.16 | SA21259_RS09625 | -
r0708: 2-Amino-4-Hydroxy-6- (Erythro-1, 2, 3-Trihydroxypropyl) Dihydropteridine Triphosphate 7, 8-8, 9-Dihydrolase | 7,8-dihydroneopterin 3-triphosphate(4-) + Water => 2,5-Diamino-6-(5-triphosphoryl-3,4-trihydroxy-2-oxopentyl)- amino-4-oxopyrimidine | cytosol | 3.5.4.16 | SA21259_RS09625 | -